SRR9274942.asm1 (Gibbons-Lab/2021_microbiome_course_data): Alternate Carbon and Nitrogen source, Amines and Polyamines Metabolism
Organism: an organism or community that the file does not name
10 reactions and 1 gene.
The model file names no subsystems; reactions are grouped by the subsystem or pathway that their identifiers have in BiGG, VMH, KEGG or MetaCyc, so a group may be only a fragment of its pathway.

reaction | equation | compartment | EC | gene rule | PMID
Betaine-aldehyde dehydrogenase | Betaine aldehyde + H2O + NADP+ -> Glycine betaine + 2 H+ + NADPH | cytosol | 1.2.1.8 | - | -
Glycine betaine demethylase | Glycine betaine + H2O + O2 -> N,N-Dimethylglycine + Formaldehyde + Hydrogen peroxide | cytosol | - | k141_9_39 | -
Dimethylglycine dehydrogenase | N,N-Dimethylglycine + H2O + NAD+ <-> Formaldehyde + H+ + NADH + Sarcosine | cytosol | - | - | -
Sarcosine oxidase  tetrahydrofolate dependent | O2 + Sarcosine + 5,6,7,8-Tetrahydrofolate -> Glycine + Hydrogen peroxide + 5,10-Methylenetetrahydrofolate | cytosol | - | - | -
CHOLINE-SULFATASE-RXN | Choline sulfate + H2O -> Choline + H+ + Sulfate | cytosol | 3.1.6.6 | - | -
Creatinase | Creatine cytosol + H2O -> Sarcosine + Urea | cytosol | - | - | -
Carnitine 3 dehydrogenase | L-Carnitine + NAD+ -> 3 dehydrocarnitine + H+ + NADH | cytosol | - | - | -
3 oxoacid CoA transferase  Succinyl CoA dehydrocarnitine | 3 dehydrocarnitine + Succinyl-CoA -> 3 dehydrocarnitine coenzyme A + Succinate | cytosol | - | - | -
Glycine betaine CoA C acetyltransferase | CoA + 3 dehydrocarnitine coenzyme A <-> Acetyl-CoA + Glycine betaine coenzyme A | cytosol | - | - | -
Glycine betaine CoA thioesterase | Glycine betaine coenzyme A + H2O -> CoA + Glycine betaine + H+ | cytosol | - | - | -